One subsystem of KBase model GCF_000214355.1, a genome-scale metabolic model of Leadbettera azotonutricia ZAS-9: 3 reactions and 2 genes.
The model file names no subsystems; reactions are grouped by the subsystem or pathway that their identifiers have in BiGG, VMH, KEGG or MetaCyc, so a group may be only a fragment of its pathway.

1. Na+/Proline-L symporter
   L-Proline [extracellular space] + Na+ [extracellular space] <=> L-Proline [cytosol] + Na+ [cytosol]
   Genes: TREAZ_RS13650

2. phosphate transport in/out via three Na+ symporter, EC 2.A.58.-.-
   Phosphate [extracellular space] + 3 Na+ [extracellular space] <=> Phosphate [cytosol] + 3 Na+ [cytosol]
   Genes: TREAZ_RS16905

3. calcium transport in/out via proton antiporter, EC 2.A.19.-.-
   Ca2+ [extracellular space] + H+ [cytosol] => Ca2+ [cytosol] + H+ [extracellular space]

Subsystem: Transport, extracellular